eciCG875_repaired (xueliang20/MPECMM): Membrane Lipid Metabolism
Organism: Corynebacterium glutamicum ATCC 13032
30 reactions.
The model file names no subsystems; reactions are grouped by the subsystem or pathway that their identifiers have in BiGG, VMH, KEGG or MetaCyc, so a group may be only a fragment of its pathway.

1. Acetyl-CoA C-acyltransferase (butanoyl-CoA) (r) (ACACT2r), EC 2.3.1.9, 2.3.1.16
   Acetyl-CoA + Butanoyl-CoA ⇌ 3ohcoa + CoA  (cytosol)

2. 3-cis-2-trans-enoyl-CoA isomerase (CTECOAI6), EC 5.3.3.8
   Tetradecenoyl-CoA (n-C14:1CoA) ⇌ Trans-Tetradec-2-enoyl-CoA  (cytosol)

3. Acyl-CoA dehydrogenase (tetradecanoyl-CoA) (ACOAD6f_No1), EC 1.3.99.3, 1.3.8.9, 1.3.99.-, 1.3.3.6, 1.3.8.8, 1.3.8.7
   0.000141 prot_Q8NTL8 + FAD + Tetradecanoyl-CoA (n-C14:0CoA) ⇌ FADH2 + Trans-Tetradec-2-enoyl-CoA  (cytosol)

4. Acetyl-CoA C-acetyltransferase (ACACT1r_No1), EC 2.3.1.9
   9e-06 prot_Q8NN21 + 2 Acetyl-CoA ⇌ Acetoacetyl-CoA + CoA  (cytosol)

5. Acyl-CoA dehydrogenase (butanoyl-CoA) (ACOAD1f_No1), EC 1.3.99.3, 1.3.8.1, 1.3.99.-, 1.3.3.6, 1.3.8.7
   0.000141 prot_Q8NTL8 + Butanoyl-CoA + FAD ⇌ FADH2 + Crotonoyl-CoA  (cytosol)

6. Acyl-CoA dehydrogenase (hexanoyl-CoA) (ACOAD2f_No1), EC 1.3.99.3
   0.000141 prot_Q8NTL8 + FAD + Hexanoyl-CoA (n-C6:0CoA) ⇌ FADH2 + Trans-Hex-2-enoyl-CoA  (cytosol)

7. Acyl-CoA dehydrogenase (octanoyl-CoA) (ACOAD3f_No1), EC 1.3.99.3, 1.3.99.-, 1.3.3.6, 1.3.8.8, 1.3.8.7
   0.000141 prot_Q8NTL8 + FAD + Octanoyl-CoA (n-C8:0CoA) ⇌ Trans-Oct-2-enoyl-CoA + FADH2  (cytosol)

8. Acyl-CoA dehydrogenase (decanoyl-CoA) (ACOAD4f_No1), EC 1.3.99.3
   0.000141 prot_Q8NTL8 + FAD + Decanoyl-CoA (n-C10:0CoA) ⇌ FADH2 + Trans-Dec-2-enoyl-CoA  (cytosol)

9. Acyl-CoA dehydrogenase (dodecanoyl-CoA) (ACOAD5f_No1), EC 1.3.99.3, 1.3.99.-, 1.3.3.6, 1.3.8.8, 1.3.8.7
   0.000141 prot_Q8NTL8 + FAD + Dodecanoyl-CoA (n-C12:0CoA) ⇌ FADH2 + Trans-Dodec-2-enoyl-CoA  (cytosol)

10. Acyl-CoA dehydrogenase (hexadecanoyl-CoA) (ACOAD7f_No1), EC 1.3.99.3, 1.3.8.9, 1.3.99.-, 1.3.3.6, 1.3.8.8, 1.3.8.7
   0.000141 prot_Q8NTL8 + Palmitoyl-CoA (n-C16:0CoA) + FAD ⇌ FADH2 + Trans-Hexadec-2-enoyl-CoA  (cytosol)

11. Acyl-CoA dehydrogenase (octadecanoyl-CoA) (ACOAD8f_No1)
   0.000141 prot_Q8NTL8 + FAD + Stearoyl-CoA (n-C18:0CoA) ⇌ FADH2 + Trans-Octadec-2-enoyl-CoA  (cytosol)

12. Acetyl-CoA carboxylase (ACCOAC_No1), EC 6.4.1.2
   4.6e-05 prot_Q79VI2 + Acetyl-CoA + ATP + Bicarbonate ⇌ H+ + ADP + Phosphate + Malonyl-CoA  (cytosol)

13. Malonyl-CoA-ACP transacylase (MCOATA), EC 2.3.1.85, 2.3.1.86, 2.3.1.0, 2.3.1.39, 2.3.1.-
   acyl carrier protein + Malonyl-CoA ⇌ CoA + Malonyl-[acyl-carrier protein]  (cytosol)

14. Malonyl-ACP decarboxylase (MACPD), EC 4.1.1.87
   H+ + Malonyl-[acyl-carrier protein] ⇌ CO2 + Acetyl-ACP  (cytosol)

15. Acetyl-CoA ACP transacylase (ACOATA_No1), EC 2.3.1.180, 2.3.1.85, 2.3.1.86, 2.3.1.179, 2.3.1.-, 2.3.1.38, 2.3.1.41
   5.8e-05 prot_Q8NS46 + Acetyl-CoA + acyl carrier protein ⇌ CoA + Acetyl-ACP  (cytosol)

16. Beta-ketoacyl-ACP synthase (KAS14_No1), EC 2.3.1.180, 2.3.1.85, 2.3.1.86, 2.3.1.179, 2.3.1.-, 2.3.1.41
   5e-06 prot_Q8NMS4 + H+ + Malonyl-[acyl-carrier protein] + Acetyl-ACP ⇌ CO2 + Acetoacetyl-ACP + acyl carrier protein  (cytosol)

17. 3-hydroxy-myristoyl-ACP synthesis (KAS16)
   Dodecanoyl-ACP (n-C12:0ACP) + 2 H+ + Malonyl-[acyl-carrier protein] + NADPH ⇌ (R)-3-Hydroxytetradecanoyl-[acyl-carrier protein] + acyl carrier protein + CO2 + NADP+  (cytosol)

18. Acetyl-CoA ACP transacylase (ACOATA_No2), EC 2.3.1.180, 2.3.1.85, 2.3.1.86, 2.3.1.179, 2.3.1.-, 2.3.1.38, 2.3.1.41
   3.1e-05 prot_Q8NMS0 + Acetyl-CoA + acyl carrier protein ⇌ CoA + Acetyl-ACP  (cytosol)

19. Beta-ketoacyl-ACP synthase (KAS14_No2), EC 2.3.1.180, 2.3.1.85, 2.3.1.86, 2.3.1.179, 2.3.1.-, 2.3.1.41
   5e-06 prot_Q8NM95 + H+ + Malonyl-[acyl-carrier protein] + Acetyl-ACP ⇌ CO2 + Acetoacetyl-ACP + acyl carrier protein  (cytosol)

20. Acetyl-CoA ACP transacylase (ACOATA_No3), EC 2.3.1.180, 2.3.1.85, 2.3.1.86, 2.3.1.179, 2.3.1.-, 2.3.1.38, 2.3.1.41
   3.1e-05 prot_Q8NQN4 + Acetyl-CoA + acyl carrier protein ⇌ CoA + Acetyl-ACP  (cytosol)

21. Beta-ketoacyl-ACP synthase (KAS14_No3), EC 2.3.1.180, 2.3.1.85, 2.3.1.86, 2.3.1.179, 2.3.1.-, 2.3.1.41
   5e-06 prot_Q8NLR6 + H+ + Malonyl-[acyl-carrier protein] + Acetyl-ACP ⇌ CO2 + Acetoacetyl-ACP + acyl carrier protein  (cytosol)

22. Acetyl-CoA ACP transacylase (ACOATA_No4), EC 2.3.1.180, 2.3.1.85, 2.3.1.86, 2.3.1.179, 2.3.1.-, 2.3.1.38, 2.3.1.41
   3.1e-05 prot_Q8NNF0 + Acetyl-CoA + acyl carrier protein ⇌ CoA + Acetyl-ACP  (cytosol)

23. Acetyl-CoA ACP transacylase (ACOATA_No5), EC 2.3.1.180, 2.3.1.85, 2.3.1.86, 2.3.1.179, 2.3.1.-, 2.3.1.38, 2.3.1.41
   3.1e-05 prot_Q8NLT0 + Acetyl-CoA + acyl carrier protein ⇌ CoA + Acetyl-ACP  (cytosol)

24. Acetyl-CoA ACP transacylase (ACOATA_No6), EC 2.3.1.180, 2.3.1.85, 2.3.1.86, 2.3.1.179, 2.3.1.-, 2.3.1.38, 2.3.1.41
   3.1e-05 prot_Q8NLP7 + Acetyl-CoA + acyl carrier protein ⇌ CoA + Acetyl-ACP  (cytosol)

25. Acetyl-CoA ACP transacylase (ACOATA_No7), EC 2.3.1.180, 2.3.1.85, 2.3.1.86, 2.3.1.179, 2.3.1.-, 2.3.1.38, 2.3.1.41
   3.1e-05 prot_Q8NM27 + Acetyl-CoA + acyl carrier protein ⇌ CoA + Acetyl-ACP  (cytosol)

26. Beta-ketoacyl-ACP synthase (2) (KAS15_No1), EC 2.3.1.180
   5e-06 prot_Q8NMS4 + Acetyl-CoA + H+ + Malonyl-[acyl-carrier protein] ⇌ CoA + CO2 + Acetoacetyl-ACP  (cytosol)

27. Beta-ketoacyl-ACP synthase (2) (KAS15_No2), EC 2.3.1.180
   5e-06 prot_Q8NM95 + Acetyl-CoA + H+ + Malonyl-[acyl-carrier protein] ⇌ CoA + CO2 + Acetoacetyl-ACP  (cytosol)

28. Beta-ketoacyl-ACP synthase (2) (KAS15_No3), EC 2.3.1.180
   5e-06 prot_Q8NLR6 + Acetyl-CoA + H+ + Malonyl-[acyl-carrier protein] ⇌ CoA + CO2 + Acetoacetyl-ACP  (cytosol)

29. Acetyl-CoA carboxylase (ACCOAC_No2), EC 6.4.1.2
   4.6e-05 prot_H7C6C3 + Acetyl-CoA + ATP + Bicarbonate ⇌ H+ + ADP + Phosphate + Malonyl-CoA  (cytosol)

30. Acetyl-CoA carboxylase (ACCOAC_No3), EC 6.4.1.2
   4.6e-05 prot_Q8NLR8 + Acetyl-CoA + ATP + Bicarbonate ⇌ H+ + ADP + Phosphate + Malonyl-CoA  (cytosol)